One subsystem of GCA_900537995.1 (dienerlab/2026_strain_course), a genome-scale metabolic model of an organism or community that the file does not name: 3 reactions and 1 gene.

1. diphosphate phosphohydrolase, EC 3.6.1.1
   H2O + PPi -> 2 Phosphate + H+  (cytosol)
   Genes: LR027880_1_2648

2. Triphosphate phosphohydrolase, EC 3.6.1.1
   H2O + Triphosphate -> PPi + Phosphate + H+  (cytosol)
   Genes: LR027880_1_2648

3. GMP:diphosphate 5-phospho-alpha-D-ribosyltransferase, EC 2.4.2.22
   PRPP + Guanine -> PPi + H+ + GMP  (cytosol)

Subsystem: glyphosate degradation III